# Cardiolipin Biosynthesis CL(13:0/17:0/18:0/22:0) (SMP0269647)

Organism: Mus musculus
Category: Metabolite Pathway / Metabolic

## Summary
Cardiolipin (CL) is an important component of the inner mitochondrial membrane where it constitutes about 20% of the total lipid composition. It is essential for the optimal function of numerous enzymes that are involved in mitochondrial energy metabolism (Wikipedia). Cardiolipin biosynthesis occurs mainly in the mitochondria, but there also exists an alternative synthesis route for CDP-diacylglycerol that takes place in the endoplasmic reticulum. This second route may supplement this pathway. All membrane-localized enzymes are coloured dark green in the image. First, dihydroxyacetone phosphate (or glycerone phosphate) from glycolysis is used by the cytosolic enzyme glycerol-3-phosphate dehydrogenase [NAD(+)] to synthesize sn-glycerol 3-phosphate. Second, the mitochondrial outer membrane enzyme glycerol-3-phosphate acyltransferase esterifies an acyl-group to the sn-1 position of sn-glycerol 3-phosphate to form 1-acyl-sn-glycerol 3-phosphate (lysophosphatidic acid or LPA). Third, the enzyme 1-acyl-sn-glycerol-3-phosphate acyltransferase converts LPA into phosphatidic acid (PA or 1,2-diacyl-sn-glycerol 3-phosphate) by esterifying an acyl-group to the sn-2 position of the glycerol backbone. PA is then transferred to the inner mitochondrial membrane to continue cardiolipin synthesis. Fourth, magnesium-dependent phosphatidate cytidylyltransferase catalyzes the conversion of PA into CDP-diacylglycerol. Fifth, CDP-diacylglycerol--glycerol-3-phosphate 3-phosphatidyltransferase synthesizes phosphatidylglycerophosphate (PGP). Sixth, phosphatidylglycerophosphatase and protein-tyrosine phosphatase dephosphorylates PGP to form phosphatidylglycerol (PG). Last, cardiolipin synthase catalyzes the synthesis of cardiolipin by transferring a phosphatidyl group from a second CDP-diacylglycerol to PG. It requires a divalent metal cation cofactor.

## References
PMID 3027100, PMID 3755721, PMID 3015943, PMID 1721057, PMID 16682971, PMID 16141072